One subsystem of 626932.184 (emmamglass/ProbioticsAndWomensHealth), a genome-scale metabolic model of Alistipes indistinctus: 16 reactions and 26 genes.
The model file names no subsystems; reactions are grouped by the subsystem or pathway that their identifiers have in BiGG, VMH, KEGG or MetaCyc, so a group may be only a fragment of its pathway.
The model names genes by KEGG entries, such as rbar:AWN76_000305. These are probably homologs, not this organism's own genes.

- Chitobiose + H2O <=> 2 N-Acetyl-beta-D-glucosamine in the cytosol. chitobiose N-acetylglucosaminohydrolase (EC 3.2.1.52), encoded by rbar:AWN76_000305 or ald:GFH31_08735 or erm:EYR00_13265 or tfo:BFO_0004 or fbe:FF125_09250 or spir:CWM47_14410 or ald:GFH31_12440 or ecog:FIV45_17100 or bfr:BF0381 or pth:PTH_2281 or gdj:Gdia_1396.
- UDP-MurNAc + NADP <=> UDP-N-acetylglucosamine enolpyruvate + NADPH + H+ in the cytosol. UDP-N-acetylmuramate:NADP+ oxidoreductase (EC 1.1.1.158, 1.3.1.98), encoded by ald:GFH31_11225.
- UDP-MurNAc + NAD <=> NADH + H+ + UDP-N-acetylglucosamine enolpyruvate in the cytosol. UDP-N-acetylmuramate:NADP+ oxidoreductase (EC 1.1.1.158, 1.3.1.98), encoded by ald:GFH31_11225.
- N-Acetylmannosamine 6-phosphate + H2O + Phosphoenolpyruvate => N-Acetylneuraminate 9-phosphate + Phosphate in the cytosol. Phosphoenolpyruvate:N-Acetyl-D-Mannosamine-6-Phosphate C-(1-Carboxyvinyl)Transferase (Phosphate-Hydrolysing, 2-Carboxy-2-Oxoethyl-Forming) (EC 2.5.1.56, 2.5.1.57), encoded by rpj:N234_26965.
- UDP-N-acetylglucosamine <=> UDP-N-acetyl-D-mannosamine in the cytosol. UDP-N-acetyl-D-glucosamine 2-epimerase (EC 5.1.3.14), encoded by gka:GK3126.
- UDP-N-acetylglucosamine <=> UDP-N-acetyl-D-galactosamine in the cytosol. UDP-N-acetyl-D-glucosamine 4-epimerase (EC 5.1.3.2, 5.1.3.7), encoded by sbu:SpiBuddy_0264.
- H2O + 2 NAD + UDP-N-acetyl-D-galactosamine <=> UDP-N-acetyl-D-galactosaminuronic acid + 2 NADH + 3 H+ in the cytosol. rxn04703 (EC 1.1.1.-), encoded by afd:Alfi_0914.
- UDP-N-acetylglucosamine + Phosphoenolpyruvate => UDP-N-acetylglucosamine enolpyruvate + Phosphate in the cytosol. Phosphoenolpyruvate:Udp-N-Acetyl-D-Glucosamine 1-Carboxyvinyl-Transferase (EC 2.5.1.7), encoded by ald:GFH31_07610 or day:FV141_05865.
- UDP-L-Ara4FN + H+ + Undecaprenylphosphate <=> Undecaprenyl phosphate alpha-L-Ara4FN + UDP in the cytosol. Udp-4-Deoxy-4-Formamido-L-Arabinose:Undecaprenyl-Phosphate 4-Deoxy-4-Formamido-L-Arabinosyltransferase (EC 2.4.2.-, 2.7.8.30), encoded by dbr:Deba_2097.
- 5,7-Bis(acetylamino)-3,5,7,9-tetradeoxy-L-glycero-alpha-L-manno-2-nonulopyranosonic acid + CTP => CMP-5,7-diacetamido-3,5,7,9-tetradeoxy-L-glycero-alpha-L-manno-non-2-ulopyranosonate + PPi + H+ in the cytosol. CTP:pseudaminate cytidylyltransferase (EC 2.7.7.81), encoded by crz:D1345_18315.
- CDP-4-dehydro-3,6-dideoxy-D-glucose + H2O + NAD <=> CDP-4-dehydro-6-deoxy-D-glucose + NADH + H+ in the cytosol. CDP-4-dehydro-3,6-dideoxy-D-glucose:NAD+ 3-oxydoreductase (EC 1.17.1.1), encoded by pig:EGT29_07210.
- H2O + NADP + CDP-4-dehydro-3,6-dideoxy-D-glucose <=> NADPH + H+ + CDP-4-dehydro-6-deoxy-D-glucose in the cytosol. CDP-4-dehydro-3,6-dideoxy-D-glucose:NADP+ 3-oxydoreductase (EC 1.17.1.1), encoded by pig:EGT29_07210.
- N-Acetyl-D-glucosamine 6-phosphate + H2O <=> Acetate + D-Glucosamine phosphate in the cytosol. N-Acetyl-D-glucosamine-6-phosphate amidohydrolase (EC 3.5.1.25), encoded by psac:PSM36_0336.
- H2O + D-Glucosamine phosphate <=> NH3 + 6-O-phosphonato-beta-D-fructofuranose in the cytosol. D-Glucosamine-6-Phosphate Aminohydrolase (Ketol Isomerizing) (EC 3.5.99.6), encoded by ald:GFH31_09200 or mgin:FRZ54_19960 or ald:GFH31_09210.
- 5-acetamido-3,5-dideoxy-D-glycero-beta-D-galacto-non-2-ulopyranosonate <=> N-Acetyl-D-mannosamine + Pyruvate in the cytosol. N-Acetylneuraminate pyruvate-lyase (N-acetyl-D-mannosamine-forming) (EC 4.1.3.3), encoded by aalg:AREALGSMS7_04068.
- H2O + Phosphoenolpyruvate + N-Acetyl-D-mannosamine => Phosphate + 5-acetamido-3,5-dideoxy-D-glycero-beta-D-galacto-non-2-ulopyranosonate in the cytosol. phosphoenolpyruvate:N-acetyl-D-mannosamine C-(1-carboxyvinyl)transferase (phosphate-hydrolysing, 2-carboxy-2-oxoethyl-forming) (EC 2.5.1.56), encoded by rpj:N234_26965.

Genes: rbar:AWN76_000305, ald:GFH31_08735, erm:EYR00_13265, tfo:BFO_0004, fbe:FF125_09250, spir:CWM47_14410, ald:GFH31_12440, ecog:FIV45_17100, bfr:BF0381, pth:PTH_2281, gdj:Gdia_1396, ald:GFH31_11225, aalg:AREALGSMS7_04068, ald:GFH31_09200, mgin:FRZ54_19960, ald:GFH31_09210, rpj:N234_26965, gka:GK3126, sbu:SpiBuddy_0264, ald:GFH31_07610, day:FV141_05865, afd:Alfi_0914, dbr:Deba_2097, crz:D1345_18315, pig:EGT29_07210, psac:PSM36_0336

Subsystem: Amino sugar and nucleotide sugar metabolism